One subsystem of AGORA 1.03 Aggregatibacter aphrophilus NJ8700, a genome-scale metabolic model of Aggregatibacter aphrophilus NJ8700: 6 reactions and 17 genes.

1. Nitrate reductase (Ubiquinol-8)
   2 H+ [cytosol] + Nitrate [cytosol] + Ubiquinol-8 [cytosol] => H2O [cytosol] + 2 H+ [extracellular space] + Nitrite [cytosol] + Ubiquinone-8 [cytosol]
   Genes: g.2675.peg.441 or (g.2675.peg.893 and g.2675.peg.208 and g.2675.peg.55 and g.2675.peg.218)

2. Nitrate reductase (Menaquinol-8)
   2 H+ [cytosol] + Menaquinol 8 [cytosol] + Nitrate [cytosol] => H2O [cytosol] + 2 H+ [extracellular space] + Menaquinone 8 [cytosol] + Nitrite [cytosol]
   Genes: g.2675.peg.441

3. Respiratory nitrate reductase, periplasmic (Menaquinol)
   Menaquinol 8 [cytosol] + Nitrate [extracellular space] => H2O [extracellular space] + Menaquinone 8 [cytosol] + Nitrite [extracellular space]
   Genes: 634176.4.peg.1879 and 634176.4.peg.1880 and 634176.4.peg.1881 and 634176.4.peg.1882 and 634176.4.peg.1883 and 634176.4.peg.1884

4. Ammonia-forming cytochrome c nitrite reductase, periplasmic (Menaquinol)
   2 H+ [extracellular space] + 3 Menaquinol 8 [cytosol] + Nitrite [extracellular space] => 2 H2O [extracellular space] + 3 Menaquinone 8 [cytosol] + Ammonium [extracellular space]
   Genes: 634176.4.peg.35 and 634176.4.peg.36 and 634176.4.peg.37 and 634176.4.peg.38 and 634176.4.peg.39 and 634176.4.peg.41

5. Ammonia-forming cytochrome c nitrite reductase, periplasmic (Ubiquinol)
   2 H+ [extracellular space] + Nitrite [extracellular space] + 3 Ubiquinol-8 [cytosol] => 2 H2O [extracellular space] + Ammonium [extracellular space] + 3 Ubiquinone-8 [cytosol]
   Genes: 634176.4.peg.35 and 634176.4.peg.36 and 634176.4.peg.37 and 634176.4.peg.38 and 634176.4.peg.39 and 634176.4.peg.41

6. Respiratory nitrate reductase, periplasmic (Ubiquinol)
   Nitrate [extracellular space] + Ubiquinol-8 [cytosol] => H2O [extracellular space] + Nitrite [extracellular space] + Ubiquinone-8 [cytosol]
   Genes: 634176.4.peg.1879 and 634176.4.peg.1880 and 634176.4.peg.1881 and 634176.4.peg.1882 and 634176.4.peg.1883 and 634176.4.peg.1884

Subsystem: Nitrogen metabolism